# Cardiolipin Biosynthesis CL(8:0/a-17:0/i-17:0/i-19:0) (SMP0365952)

Organism: Homo sapiens
Category: Metabolite Pathway / Metabolic

## Description
Cardiolipin (CL) is an important component of the inner mitochondrial membrane where it constitutes about 20% of the total lipid composition. It is essential for the optimal function of numerous enzymes that are involved in mitochondrial energy metabolism (Wikipedia). Cardiolipin biosynthesis occurs mainly in the mitochondria, but there also exists an alternative synthesis route for CDP-diacylglycerol that takes place in the endoplasmic reticulum. This second route may supplement this pathway. All membrane-localized enzymes are coloured dark green in the image. First, dihydroxyacetone phosphate (or glycerone phosphate) from glycolysis is used by the cytosolic enzyme glycerol-3-phosphate dehydrogenase [NAD(+)] to synthesize sn-glycerol 3-phosphate. Second, the mitochondrial outer membrane enzyme glycerol-3-phosphate acyltransferase esterifies an acyl-group to the sn-1 position of sn-glycerol 3-phosphate to form 1-acyl-sn-glycerol 3-phosphate (lysophosphatidic acid or LPA). Third, the enzyme 1-acyl-sn-glycerol-3-phosphate acyltransferase converts LPA into phosphatidic acid (PA or 1,2-diacyl-sn-glycerol 3-phosphate) by esterifying an acyl-group to the sn-2 position of the glycerol backbone. PA is then transferred to the inner mitochondrial membrane to continue cardiolipin synthesis. Fourth, magnesium-dependent phosphatidate cytidylyltransferase catalyzes the conversion of PA into CDP-diacylglycerol. Fifth, CDP-diacylglycerol--glycerol-3-phosphate 3-phosphatidyltransferase synthesizes phosphatidylglycerophosphate (PGP). Sixth, phosphatidylglycerophosphatase and protein-tyrosine phosphatase dephosphorylates PGP to form phosphatidylglycerol (PG). Last, cardiolipin synthase catalyzes the synthesis of cardiolipin by transferring a phosphatidyl group from a second CDP-diacylglycerol to PG. It requires a divalent metal cation cofactor.

## Proteins
Glycerol-3-phosphate dehydrogenase [NAD(+)], cytoplasmic (GPD1, P21695); 1-Acyl-sn-glycerol-3-phosphate acyltransferase epsilon (AGPAT5, Q9NUQ2); Phosphatidate cytidylyltransferase 2 (CDS2, O95674); CDP-diacylglycerol--glycerol-3-phosphate 3-phosphatidyltransferase, mitochondrial (PGS1, Q32NB8); Phosphatidylglycerophosphatase and protein-tyrosine phosphatase 1 (PTPMT1, Q8WUK0); Cardiolipin synthase (CRLS1, Q9UJA2); Glycerol-3-phosphate acyltransferase

## Genes in the diagram
GPAM

## Metabolites
Anteisoheptadecanoyl-CoA; CDP-DG(i-17:0/i-19:0); Coenzyme A; Cytidine monophosphate; Cytidine triphosphate; Dihydroxyacetone phosphate; Glycerol 3-phosphate; Hydrogen Ion; LysoPA(8:0/0:0); NAD; NADH; Octanoyl-CoA; PA(8:0/a-17:0); PG(16:0/16:0); Phosphate; Pyrophosphate; Water

## Reactions among these elements
1. Dihydroxyacetone phosphate + NADH => Glycerol 3-phosphate + NAD; catalyst: Glycerol-3-phosphate dehydrogenase [NAD(+)], cytoplasmic (GPD1)
2. Octanoyl-CoA + Glycerol 3-phosphate => Coenzyme A + LysoPA(8:0/0:0); catalyst: Glycerol-3-phosphate acyltransferase (GPAM)
3. LysoPA(8:0/0:0) + Anteisoheptadecanoyl-CoA => Coenzyme A + PA(8:0/a-17:0); catalyst: 1-Acyl-sn-glycerol-3-phosphate acyltransferase epsilon

## References
PMID 16678169, PMID 21173190, PMID 22409430, PMID 16460752, PMID 24549054, PMID 7772607, PMID 14702039, PMID 17974005